# Cardiolipin Biosynthesis CL(a-13:0/a-15:0/a-25:0/18:2(9Z,11Z))[rac] (SMP0360094)

Organism: Homo sapiens
Category: Metabolite Pathway / Metabolic

## Summary
Cardiolipin (CL) is an important component of the inner mitochondrial membrane where it constitutes about 20% of the total lipid composition. It is essential for the optimal function of numerous enzymes that are involved in mitochondrial energy metabolism (Wikipedia). Cardiolipin biosynthesis occurs mainly in the mitochondria, but there also exists an alternative synthesis route for CDP-diacylglycerol that takes place in the endoplasmic reticulum. This second route may supplement this pathway. All membrane-localized enzymes are coloured dark green in the image. First, dihydroxyacetone phosphate (or glycerone phosphate) from glycolysis is used by the cytosolic enzyme glycerol-3-phosphate dehydrogenase [NAD(+)] to synthesize sn-glycerol 3-phosphate. Second, the mitochondrial outer membrane enzyme glycerol-3-phosphate acyltransferase esterifies an acyl-group to the sn-1 position of sn-glycerol 3-phosphate to form 1-acyl-sn-glycerol 3-phosphate (lysophosphatidic acid or LPA). Third, the enzyme 1-acyl-sn-glycerol-3-phosphate acyltransferase converts LPA into phosphatidic acid (PA or 1,2-diacyl-sn-glycerol 3-phosphate) by esterifying an acyl-group to the sn-2 position of the glycerol backbone. PA is then transferred to the inner mitochondrial membrane to continue cardiolipin synthesis. Fourth, magnesium-dependent phosphatidate cytidylyltransferase catalyzes the conversion of PA into CDP-diacylglycerol. Fifth, CDP-diacylglycerol--glycerol-3-phosphate 3-phosphatidyltransferase synthesizes phosphatidylglycerophosphate (PGP). Sixth, phosphatidylglycerophosphatase and protein-tyrosine phosphatase dephosphorylates PGP to form phosphatidylglycerol (PG). Last, cardiolipin synthase catalyzes the synthesis of cardiolipin by transferring a phosphatidyl group from a second CDP-diacylglycerol to PG. It requires a divalent metal cation cofactor.

## Reactions among these elements
1. Dihydroxyacetone phosphate + NADH => Glycerol 3-phosphate + NAD; enzyme: Glycerol-3-phosphate dehydrogenase [NAD(+)], cytoplasmic (GPD1)
2. Anteisotridecanoyl-CoA + Glycerol 3-phosphate => Coenzyme A + LysoPA(a-13:0/0:0); enzyme: Glycerol-3-phosphate acyltransferase (GPAM)
3. LysoPA(a-13:0/0:0) + Anteisopentadecanoyl-CoA => PA(a-13:0/a-15:0) + Coenzyme A; enzyme: 1-Acyl-sn-glycerol-3-phosphate acyltransferase epsilon (AGPAT5)
4. Cytidine triphosphate + PA(a-13:0/a-15:0) => Pyrophosphate + CDP-DG(a-13:0/a-15:0); enzyme: Phosphatidate cytidylyltransferase 2 (CDS2)
5. CDP-DG(a-13:0/a-15:0) + Glycerol 3-phosphate => PGP(a-13:0/a-15:0) + Cytidine monophosphate; enzyme: CDP-diacylglycerol--glycerol-3-phosphate 3-phosphatidyltransferase, mitochondrial (PGS1)

## Proteins
Glycerol-3-phosphate dehydrogenase [NAD(+)], cytoplasmic (GPD1, P21695); 1-Acyl-sn-glycerol-3-phosphate acyltransferase epsilon (AGPAT5, Q9NUQ2); Phosphatidate cytidylyltransferase 2 (CDS2, O95674); CDP-diacylglycerol--glycerol-3-phosphate 3-phosphatidyltransferase, mitochondrial (PGS1, Q32NB8); Phosphatidylglycerophosphatase and protein-tyrosine phosphatase 1 (PTPMT1, Q8WUK0); Cardiolipin synthase (CRLS1, Q9UJA2); Glycerol-3-phosphate acyltransferase

## Genes in the diagram
GPAM

## Metabolites
Anteisopentadecanoyl-CoA; Anteisotridecanoyl-CoA; CDP-DG(a-13:0/a-15:0); CDP-DG(a-25:0/18:2(9Z,11Z)); Coenzyme A; Cytidine monophosphate; Cytidine triphosphate; Dihydroxyacetone phosphate; Glycerol 3-phosphate; Hydrogen Ion; LysoPA(a-13:0/0:0); NAD; NADH; PA(a-13:0/a-15:0); PG(16:0/16:0); PGP(a-13:0/a-15:0); Phosphate; Pyrophosphate; Water

## References
PMID 16678169, PMID 21173190, PMID 22409430, PMID 16460752, PMID 24549054, PMID 7772607, PMID 14702039, PMID 17974005